Cardiolipin Biosynthesis CL(15:0/i-15:0/i-21:0/25:0) (SMP0223095)

Organism: Homo sapiens
Category: Metabolite Pathway / Metabolic

Description
Cardiolipin (CL) is an important component of the inner mitochondrial membrane where it constitutes about 20% of the total lipid composition. It is essential for the optimal function of numerous enzymes that are involved in mitochondrial energy metabolism (Wikipedia). Cardiolipin biosynthesis occurs mainly in the mitochondria, but there also exists an alternative synthesis route for CDP-diacylglycerol that takes place in the endoplasmic reticulum. This second route may supplement this pathway. All membrane-localized enzymes are coloured dark green in the image. First, dihydroxyacetone phosphate (or glycerone phosphate) from glycolysis is used by the cytosolic enzyme glycerol-3-phosphate dehydrogenase [NAD(+)] to synthesize sn-glycerol 3-phosphate. Second, the mitochondrial outer membrane enzyme glycerol-3-phosphate acyltransferase esterifies an acyl-group to the sn-1 position of sn-glycerol 3-phosphate to form 1-acyl-sn-glycerol 3-phosphate (lysophosphatidic acid or LPA). Third, the enzyme 1-acyl-sn-glycerol-3-phosphate acyltransferase converts LPA into phosphatidic acid (PA or 1,2-diacyl-sn-glycerol 3-phosphate) by esterifying an acyl-group to the sn-2 position of the glycerol backbone. PA is then transferred to the inner mitochondrial membrane to continue cardiolipin synthesis. Fourth, magnesium-dependent phosphatidate cytidylyltransferase catalyzes the conversion of PA into CDP-diacylglycerol. Fifth, CDP-diacylglycerol--glycerol-3-phosphate 3-phosphatidyltransferase synthesizes phosphatidylglycerophosphate (PGP). Sixth, phosphatidylglycerophosphatase and protein-tyrosine phosphatase dephosphorylates PGP to form phosphatidylglycerol (PG). Last, cardiolipin synthase catalyzes the synthesis of cardiolipin by transferring a phosphatidyl group from a second CDP-diacylglycerol to PG. It requires a divalent metal cation cofactor.

Proteins
Glycerol-3-phosphate dehydrogenase [NAD(+)], cytoplasmic (GPD1, P21695); 1-Acyl-sn-glycerol-3-phosphate acyltransferase epsilon (AGPAT5, Q9NUQ2); Phosphatidate cytidylyltransferase 2 (CDS2, O95674); CDP-diacylglycerol--glycerol-3-phosphate 3-phosphatidyltransferase, mitochondrial (PGS1, Q32NB8); Phosphatidylglycerophosphatase and protein-tyrosine phosphatase 1 (PTPMT1, Q8WUK0); Cardiolipin synthase (CRLS1, Q9UJA2); Glycerol-3-phosphate acyltransferase

Genes in the diagram
GPAM

Metabolites
CDP-DG(15:0/15:0); Coenzyme A; Cytidine monophosphate; Cytidine triphosphate; Dihydroxyacetone phosphate; Glycerol 3-phosphate; Hydrogen Ion; LysoPA(15:0/0:0); NAD; NADH; Oleoyl-CoA; PA(15:0/15:0); PG(16:0/16:0); PGP(15:0/15:0); Phosphate; Pyrophosphate; Tetradecanoyl-CoA ; Water

Reactions among these elements
1. Dihydroxyacetone phosphate + NADH => Glycerol 3-phosphate + NAD; enzyme: Glycerol-3-phosphate dehydrogenase [NAD(+)], cytoplasmic (GPD1)
2. CDP-DG(15:0/15:0) + Glycerol 3-phosphate => PGP(15:0/15:0) + Cytidine monophosphate; enzyme: CDP-diacylglycerol--glycerol-3-phosphate 3-phosphatidyltransferase, mitochondrial

References
PMID 16678169, PMID 21173190, PMID 22409430, PMID 18238778, PMID 16460752, PMID 24549054, PMID 7772607, PMID 14702039, PMID 17974005